Cardiolipin Biosynthesis CL(18:1(11Z)/18:0/18:1(11Z)/22:5(4Z,7Z,10Z,13Z,16Z)) (SMP0093974, PW094995)

Organism: Rattus norvegicus
Category: Metabolite Pathway / Metabolic

Summary
Cardiolipin (CL) is an important component of the inner mitochondrial membrane where it constitutes about 20% of the total lipid composition. It is essential for the optimal function of numerous enzymes that are involved in mitochondrial energy metabolism (Wikipedia). Cardiolipin biosynthesis occurs mainly in the mitochondria, but there also exists an alternative synthesis route for CDP-diacylglycerol that takes place in the endoplasmic reticulum. This second route may supplement this pathway. All membrane-localized enzymes are coloured dark green in the image. First, dihydroxyacetone phosphate (or glycerone phosphate) from glycolysis is used by the cytosolic enzyme glycerol-3-phosphate dehydrogenase [NAD(+)] to synthesize sn-glycerol 3-phosphate. Second, the mitochondrial outer membrane enzyme glycerol-3-phosphate acyltransferase esterifies an acyl-group to the sn-1 position of sn-glycerol 3-phosphate to form 1-acyl-sn-glycerol 3-phosphate (lysophosphatidic acid or LPA). Third, the enzyme 1-acyl-sn-glycerol-3-phosphate acyltransferase converts LPA into phosphatidic acid (PA or 1,2-diacyl-sn-glycerol 3-phosphate) by esterifying an acyl-group to the sn-2 position of the glycerol backbone. PA is then transferred to the inner mitochondrial membrane to continue cardiolipin synthesis. Fourth, magnesium-dependent phosphatidate cytidylyltransferase catalyzes the conversion of PA into CDP-diacylglycerol. Fifth, CDP-diacylglycerol--glycerol-3-phosphate 3-phosphatidyltransferase synthesizes phosphatidylglycerophosphate (PGP). Sixth, phosphatidylglycerophosphatase and protein-tyrosine phosphatase dephosphorylates PGP to form phosphatidylglycerol (PG). Last, cardiolipin synthase catalyzes the synthesis of cardiolipin by transferring a phosphatidyl group from a second CDP-diacylglycerol to PG. It requires a divalent metal cation cofactor.

Reactions and transport
1. NADH + Dihydroxyacetone phosphate + Hydrogen Ion => NAD + Glycerol 3-phosphate; catalysed by Glycerol-3-phosphate dehydrogenase [NAD(+)], cytoplasmic (Gpd1l)
2. Glycerol 3-phosphate + cis-Vaccenoyl-CoA => Coenzyme A + LPA(18:1(11Z)/0:0); catalysed by Glycerol-3-phosphate acyltransferase 2, mitochondrial (Gpat2)
3. Stearoyl-CoA + LPA(18:1(11Z)/0:0) => Coenzyme A + PA(18:1(11Z)/18:0); catalysed by 1-acylglycerol-3-phosphate O-acyltransferase 1
4. Transport: PA(18:1(11Z)/18:0) [Mitochondrial Outer Membrane] => PA(18:1(11Z)/18:0) [Mitochondrial Inner Membrane]
5. Cytidine triphosphate + PA(18:1(11Z)/18:0) => CDP-DG(18:1(11Z)/18:0) + Pyrophosphate; catalysed by Phosphatidate cytidylyltransferase (Cds2); EC 2.7.7.41
6. CDP-DG(18:1(11Z)/18:0) + Glycerol 3-phosphate => Cytidine monophosphate + PGP(18:1(11Z)/18:0); catalysed by CDP-diacylglycerol--glycerol-3-phosphate 3-phosphatidyltransferase (Pgs1); EC 2.7.8.5
7. Water + PGP(18:1(11Z)/18:0) => Phosphate + PG(18:1(11Z)/18:0); catalysed by Phosphatidylglycerophosphatase and protein-tyrosine phosphatase 1 (Ptpmt1)
8. CDP-DG(18:1(11Z)/22:5(4Z,7Z,10Z,13Z,16Z)) + PG(18:1(11Z)/18:0) => Cytidine monophosphate + CL(18:1(11Z)/18:0/18:1(11Z)/22:5(4Z,7Z,10Z,13Z,16Z)); catalysed by Cardiolipin synthase (CMP-forming) (Crls1)

Linked pathways
Glycolysis via Dihydroxyacetone phosphate

Proteins
Phosphatidate cytidylyltransferase (Cds2, G3V8W2); Phosphatidylglycerophosphatase and protein-tyrosine phosphatase 1 (Ptpmt1, G3V7B6); CDP-diacylglycerol--glycerol-3-phosphate 3-phosphatidyltransferase (Pgs1, D4A5W8); Cardiolipin synthase (CMP-forming) (Crls1, Q5U2V5); Glycerol-3-phosphate dehydrogenase [NAD(+)] (Gpd1l, D3ZAP9); Glycerol-3-phosphate acyltransferase 2, mitochondrial (Gpat2, D3ZI76); 1-acylglycerol-3-phosphate O-acyltransferase 1

Metabolites
CDP-DG(18:1(11Z)/18:0); CDP-DG(18:1(11Z)/22:5(4Z,7Z,10Z,13Z,16Z)); CL(18:1(11Z)/18:0/18:1(11Z)/22:5(4Z,7Z,10Z,13Z,16Z)); Coenzyme A; Cytidine monophosphate; Cytidine triphosphate; Dihydroxyacetone phosphate; Glycerol 3-phosphate; Hydrogen Ion; LPA(18:1(11Z)/0:0); NAD; NADH; PA(18:1(11Z)/18:0); PG(18:1(11Z)/18:0); PGP(18:1(11Z)/18:0); Phosphate; Pyrophosphate; Stearoyl-CoA; Water; cis-Vaccenoyl-CoA

References
PMID 15057822, PMID 22673903, PMID 15489334, PMID 15632090